One subsystem of Path2Models BMID000000141641, a genome-scale metabolic model of Acholeplasma laidlawii (strain PG-8A): 6 reactions and 3 genes.
The model assigns no subsystems; reactions are grouped by the KEGG pathway of their KEGG reaction, so a group may be only a fragment of its pathway. Arrows are two-way because the pipeline did not curate directions.

- Thiamin triphosphate + ADP ⇌ ATP + Thiamine diphosphate in the intracellular. ATP:thiamine-diphosphate phosphotransferase (EC 2.7.4.15, 2.7.6.2), encoded by ACL_RS01250 [ACL_0254].
- H(+) + AMP + Thiamine diphosphate ⇌ ATP + Thiamine in the intracellular. ATP:thiamine diphosphotransferase (EC 2.7.6.2), encoded by ACL_RS01250 [ACL_0254].
- Thiamin triphosphate + H2O ⇌ H(+) + Thiamine diphosphate + phosphate in the intracellular. Thiamin-triphosphate phosphohydrolase (EC 3.6.1.28), encoded by ACL_RS01250 [ACL_0254].
- L-cysteine zwitterion + [Enzyme]-cysteine ⇌ L-alanine zwitterion + [Enzyme]-S-sulfanylcysteine in the intracellular. L-cysteine:[ThiI] sulfurtransferase (EC 2.8.1.7), encoded by ACL_RS06015 [ACL_1215].
- [Enzyme]-S-sulfanylcysteine + C15813 ⇌ C15814 in the intracellular. R07461, encoded by thiI [ACL_1198].
- H(+) + pyruvate + D-glyceraldehyde 3-phosphate ⇌ CO(2) + 1-deoxy-D-xylulose 5-phosphate(2-) in the intracellular. 1-Deoxy-D-xylulose-5-phosphate pyruvate-lyase (carboxylating) (EC 2.2.1.7), no gene assigned.

Genes: ACL_RS01250, thiI, ACL_RS06015

Subsystem: Thiamine metabolism